Cardiolipin Biosynthesis CL(16:0/18:3(6Z,9Z,12Z)/20:3(5Z,8Z,11Z)/20:3(8Z,11Z,14Z)) (SMP0083820, PW084838)

Organism: Caenorhabditis elegans
Category: Metabolite Pathway / Metabolic

Description
Cardiolipin (CL) is an important component of the inner mitochondrial membrane where it constitutes about 20% of the total lipid composition. It is essential for the optimal function of numerous enzymes that are involved in mitochondrial energy metabolism (Wikipedia). Cardiolipin biosynthesis occurs mainly in the mitochondria, but there also exists an alternative synthesis route for CDP-diacylglycerol that takes place in the endoplasmic reticulum. This second route may supplement this pathway. All membrane-localized enzymes are coloured dark green in the image. First, dihydroxyacetone phosphate (or glycerone phosphate) from glycolysis is used by the cytosolic enzyme glycerol-3-phosphate dehydrogenase [NAD(+)] to synthesize sn-glycerol 3-phosphate. Second, the mitochondrial outer membrane enzyme glycerol-3-phosphate acyltransferase esterifies an acyl-group to the sn-1 position of sn-glycerol 3-phosphate to form 1-acyl-sn-glycerol 3-phosphate (lysophosphatidic acid or LPA). Third, the enzyme 1-acyl-sn-glycerol-3-phosphate acyltransferase converts LPA into phosphatidic acid (PA or 1,2-diacyl-sn-glycerol 3-phosphate) by esterifying an acyl-group to the sn-2 position of the glycerol backbone. PA is then transferred to the inner mitochondrial membrane to continue cardiolipin synthesis. Fourth, magnesium-dependent phosphatidate cytidylyltransferase catalyzes the conversion of PA into CDP-diacylglycerol. Fifth, CDP-diacylglycerol--glycerol-3-phosphate 3-phosphatidyltransferase synthesizes phosphatidylglycerophosphate (PGP). Sixth, phosphatidylglycerophosphatase and protein-tyrosine phosphatase dephosphorylates PGP to form phosphatidylglycerol (PG). Last, cardiolipin synthase catalyzes the synthesis of cardiolipin by transferring a phosphatidyl group from a second CDP-diacylglycerol to PG.

Proteins
Probable glycerol-3-phosphate dehydrogenase 2 (gpdh-2, P34517); Probable cardiolipin synthase (CMP-forming) (crls-1, O01916); Uncharacterized protein (F13D11.3, Q19388); CDP-diacylglycerol--glycerol-3-phosphate 3-phosphatidyltransferase (pgs-1, Q9BL79); Phosphatidate cytidylyltransferase (cdgs-1, P53439); Putative 1-acyl-sn-glycerol-3-phosphate acyltransferase acl-1 (acl-1, Q93841); Probable glycerol-3-phosphate acyltransferase, mitochondrial (acl-6, Q22949)

Metabolites
CDP-DG(16:0/18:3(6Z,9Z,12Z)); CDP-DG(20:3(5Z,8Z,11Z)/20:3(8Z,11Z,14Z)); CL(16:0/18:3(6Z,9Z,12Z)/20:3(5Z,8Z,11Z)/20:3(8Z,11Z,14Z)); Coenzyme A; Cytidine monophosphate; Cytidine triphosphate; Dihydroxyacetone phosphate; Glycerol 3-phosphate; Hydrogen Ion; LPA(16:0/0:0); NAD; NADH; PA(16:0/18:3(6Z,9Z,12Z)); PG(16:0/18:3(6Z,9Z,12Z)); PGP(16:0/18:3(6Z,9Z,12Z)); Palmityl-CoA; Phosphate; Pyrophosphate; Water; gamma-Linolenoyl-CoA

Reactions and transport
1. NADH + Dihydroxyacetone phosphate + Hydrogen Ion => NAD + Glycerol 3-phosphate; catalyst: Glycerol-3-phosphate dehydrogenase [NAD(+)], cytoplasmic (gpdh-2)
2. Palmityl-CoA + Glycerol 3-phosphate => Coenzyme A + LPA(16:0/0:0); catalyst: Probable glycerol-3-phosphate acyltransferase, mitochondrial (acl-6)
3. LPA(16:0/0:0) + gamma-Linolenoyl-CoA => Coenzyme A + PA(16:0/18:3(6Z,9Z,12Z)); catalyst: Putative 1-acyl-sn-glycerol-3-phosphate acyltransferase acl-1 (acl-1)
4. Transport: PA(16:0/18:3(6Z,9Z,12Z)) [Mitochondrial Outer Membrane] => PA(16:0/18:3(6Z,9Z,12Z)) [Mitochondrial Inner Membrane]
5. PA(16:0/18:3(6Z,9Z,12Z)) + Cytidine triphosphate => CDP-DG(16:0/18:3(6Z,9Z,12Z)) + Pyrophosphate; catalyst: Phosphatidate cytidylyltransferase (cdgs-1); EC 2.7.7.41
6. CDP-DG(16:0/18:3(6Z,9Z,12Z)) + Glycerol 3-phosphate => Cytidine monophosphate + PGP(16:0/18:3(6Z,9Z,12Z)); catalyst: CDP-diacylglycerol--glycerol-3-phosphate 3-phosphatidyltransferase (pgs-1); EC 2.7.8.5
7. Water + PGP(16:0/18:3(6Z,9Z,12Z)) => PG(16:0/18:3(6Z,9Z,12Z)) + Phosphate; catalyst: Uncharacterized protein (F13D11.3)
8. CDP-DG(20:3(5Z,8Z,11Z)/20:3(8Z,11Z,14Z)) + PG(16:0/18:3(6Z,9Z,12Z)) => CL(16:0/18:3(6Z,9Z,12Z)/20:3(5Z,8Z,11Z)/20:3(8Z,11Z,14Z)) + Cytidine monophosphate; catalyst: Probable cardiolipin synthase (CMP-forming) (crls-1)

Linked pathways
Glycolysis via Dihydroxyacetone phosphate

References
PMID 22409430, PMID 28978773, PMID 26121959, PMID 7906398, PMID 9851916, PMID 24449268